One subsystem of Shewanella_baltica_S32_bc27_testmultiplegenomes (TheMEMOLab/SalmonMicrobialGenomeAtlas_SMGA), a genome-scale metabolic model of Shewanella baltica: 5 reactions and 4 genes.
The model file names no subsystems; reactions are grouped by the subsystem or pathway that their identifiers have in BiGG, VMH, KEGG or MetaCyc, so a group may be only a fragment of its pathway.

1. UTP alpha D glucose 1 phosphate uridylyltransferase, EC 2.7.7.9
   UTP + D-Glucose 1-phosphate -> Diphosphate + UDPglucose  (cytosol)
   Genes: Shewanella_baltica_S32_bc27__testmultiplegenomes.RAST.CDS.1505

2. ATP D ribulose 5 phosphotransferase, EC 2.7.1.16, 2.7.1.47
   ATP + D-Ribulose -> H+ + ADP + D-Ribulose 5-phosphate  (cytosol)
   Genes: Shewanella_baltica_S32_bc27__testmultiplegenomes.RAST.CDS.2250

3. L Arabinose aldose ketose isomerase, EC 5.3.1.4
   L-Arabinose <-> L-Ribulose  (cytosol)
   Genes: Shewanella_baltica_S32_bc27__testmultiplegenomes.RAST.CDS.2248

4. ATP L ribulose 5 phosphotransferase, EC 2.7.1.16
   ATP + L-Ribulose -> H+ + ADP + L-Ribulose 5-phosphate  (cytosol)
   Genes: Shewanella_baltica_S32_bc27__testmultiplegenomes.RAST.CDS.2250

5. L ribulose 5 phosphate 4 epimerase, EC 5.1.3.4
   L-Ribulose 5-phosphate <-> D-Xylulose 5-phosphate  (cytosol)
   Genes: Shewanella_baltica_S32_bc27__testmultiplegenomes.RAST.CDS.2249

Subsystem: Pentose and glucuronate interconversions